One subsystem of output_pathwaytools_HS (PaulineGHG/aucomana), a genome-scale metabolic model of an organism or community that the file does not name: 21 reactions and 25 genes.

1. alanyl-tRNA synthetase
   a tRNAAla + ATP + L-alanine => an L-alanyl-[tRNAAla] + diphosphate + AMP  (cytosol)
   Genes: EcHS_A2833

2. arginyl-tRNA synthetase
   a tRNAArg + L-arginine + ATP => an L-arginyl-[tRNAArg] + diphosphate + AMP  (cytosol)
   Genes: EcHS_A1971

3. asparagine tRNA synthetase
   tRNAAsn + ATP + L-asparagine => an L-asparaginyl-[tRNAAsn] + diphosphate + AMP  (cytosol)
   Genes: EcHS_A1038

4. aspartyl-tRNA synthetase
   ATP + tRNAasp + L-aspartate => an L-aspartyl-[tRNAasp] + diphosphate + AMP  (cytosol)
   Genes: EcHS_A1959

5. cysteinyl tRNA synthetase
   a tRNACys + ATP + L-cysteine => an L-cysteinyl-[tRNACys] + diphosphate + AMP  (cytosol)
   Genes: EcHS_A0601

6. glutamyl-tRNA synthetase
   ATP + a tRNAglu + L-glutamate => an L-glutamyl-[tRNAGlu] + diphosphate + AMP  (cytosol)
   Genes: EcHS_A2537

7. glutaminyl-tRNA synthetase
   a tRNAGln + ATP + L-glutamine => an L-glutaminyl-[tRNAGln] + diphosphate + AMP  (cytosol)
   Genes: EcHS_A0725

8. glycyl-tRNA synthetase
   a tRNAGly + glycine + ATP => a glycyl-[tRNAGly] + diphosphate + AMP  (cytosol)
   Genes: (EcHS_A3761) or (EcHS_A3762)

9. histidyl-tRNA synthetase
   a tRNAHis + ATP + L-histidine => an L-histidyl-[tRNAHis] + diphosphate + AMP  (cytosol)
   Genes: EcHS_A2665

10. isoleucyl-tRNA synthetase
   a tRNAIle + L-isoleucine + ATP => an L-isoleucyl-[tRNAIle] + diphosphate + AMP  (cytosol)
   Genes: EcHS_A0028

11. leucyl-tRNA synthetase
   a tRNALeu + ATP + L-leucine => an L-leucyl-[tRNALeu] + diphosphate + AMP  (cytosol)
   Genes: EcHS_A0694

12. lysyl-tRNA synthetase
   L-lysine + ATP + a tRNALys => AMP + an L-lysyl-[tRNALys] + diphosphate  (cytosol)
   Genes: (EcHS_A4399) or (EcHS_A4370) or (EcHS_A3049)

13. putative methionyl-tRNA synthetase, beta subunit
   elongator tRNAMet + ATP + L-methionine => an L-methionyl-[elongator tRNAMet] + diphosphate + AMP  (cytosol)
   Genes: (EcHS_A2249) or (EcHS_A3256)

14. phenylalanyl-tRNA synthetase
   ATP + a tRNAPhe + L-phenylalanine => an L-phenylalanyl-[tRNAPhe] + diphosphate + AMP  (cytosol)
   Genes: (EcHS_A1794) or (EcHS_A1793)

15. prolyl-tRNA synthetase
   a tRNAPro + L-proline + ATP => an L-prolyl-[tRNAPro] + diphosphate + AMP  (cytosol)
   Genes: EcHS_A0198

16. putative methionyl-tRNA synthetase, beta subunit
   initiator tRNAMet + L-methionine + ATP => an L-methionyl-[initiator tRNAMet] + diphosphate + AMP  (cytosol)
   Genes: (EcHS_A2249) or (EcHS_A3256)

17. seryl-tRNA synthetase
   a tRNAser + L-serine + ATP => an L-seryl-[tRNAser] + diphosphate + AMP  (cytosol)
   Genes: EcHS_A0998

18. threonyl-tRNA synthetase
   a tRNAThr + L-threonine + ATP => an L-threonyl-[tRNAThr] + diphosphate + AMP  (cytosol)
   Genes: EcHS_A1800

19. tryptophanyl-tRNA synthetase
   a tRNATrp + ATP + L-tryptophan => AMP + diphosphate + an L-tryptophanyl-[tRNATrp]  (cytosol)
   Genes: EcHS_A3580

20. tyrosyl-tRNA synthetase
   a tRNATyr + L-tyrosine + ATP => an L-tyrosyl-[tRNATyr] + diphosphate + AMP  (cytosol)
   Genes: EcHS_A1713

21. valyl-tRNA synthetase
   a tRNAVal + L-valine + ATP => an L-valyl-[tRNAVal] + diphosphate + AMP  (cytosol)
   Genes: EcHS_A4514

Genes: EcHS_A2833, EcHS_A1971, EcHS_A1038, EcHS_A1959, EcHS_A0601, EcHS_A2537, EcHS_A0725, EcHS_A3761, EcHS_A3762, EcHS_A2665, EcHS_A0028, EcHS_A0694, EcHS_A4399, EcHS_A4370, EcHS_A3049, EcHS_A2249, EcHS_A3256, EcHS_A1794, EcHS_A1793, EcHS_A0198, EcHS_A0998, EcHS_A1800, EcHS_A3580, EcHS_A1713, EcHS_A4514

Subsystem: tRNA charging